A KEGG organism pathway
Organism: Streptococcus urinalis (Prokaryotes > Bacteria > Bacilli > Streptococcus)
Genes are placed on KEGG's reference pathway by orthology. The organism may not use every step.

## Reaction sequence 1
Step 1: L-Aspartate <=> 4-Phospho-L-aspartate. ATP + L-Aspartate <=> ADP + 4-Phospho-L-aspartate (R00480, EC 2.7.2.4). Catalysed by aspartate kinase: thrA (NCTC13766_01809).
Step 2: 4-Phospho-L-aspartate <=> L-Aspartate 4-semialdehyde. L-Aspartate 4-semialdehyde + Orthophosphate + NADP+ <=> 4-Phospho-L-aspartate + NADPH + H+ (R02291, EC 1.2.1.11). Catalysed by aspartate-semialdehyde dehydrogenase: asd (NCTC13766_01194).
Step 3: L-Aspartate 4-semialdehyde <=> L-Homoserine. L-Homoserine + NAD+ <=> L-Aspartate 4-semialdehyde + NADH + H+ (R01773, EC 1.1.1.3). Catalysed by homoserine dehydrogenase: hom (NCTC13766_01011). Alternatively: L-Homoserine + NADP+ <=> L-Aspartate 4-semialdehyde + NADPH + H+ (R01775, EC 1.1.1.3). Catalysed by homoserine dehydrogenase: hom.
Step 4: L-Homoserine <=> O-Phospho-L-homoserine. ATP + L-Homoserine <=> ADP + O-Phospho-L-homoserine (R01771, EC 2.7.1.39). Catalysed by homoserine kinase: thrB (NCTC13766_01012).
Step 5: O-Phospho-L-homoserine <=> L-Threonine. O-Phospho-L-homoserine + H2O <=> L-Threonine + Orthophosphate (R01466, EC 4.2.3.1). Catalysed by threonine synthase: thrC (NCTC13766_02213).

## Reaction sequence 2
Step 1: D-Glucose 1-phosphate <=> dTDP-glucose. dTTP + D-Glucose 1-phosphate <=> Diphosphate + dTDP-glucose (R02328, EC 2.7.7.24). Catalysed by glucose-1-phosphate thymidylyltransferase: rmlA (NCTC13766_01378).
Step 2: dTDP-glucose <=> dTDP-4-oxo-6-deoxy-D-glucose. dTDP-glucose <=> dTDP-4-oxo-6-deoxy-D-glucose + H2O (R06513, EC 4.2.1.46). Catalysed by dTDP-glucose 4,6-dehydratase: rmlB (NCTC13766_01376).
Step 3: dTDP-4-oxo-6-deoxy-D-glucose <=> dTDP-4-dehydro-beta-L-rhamnose (R06514, EC 5.1.3.13). Catalysed by dTDP-4-dehydrorhamnose 3,5-epimerase: rfbC (NCTC13766_00992), rmlC (NCTC13766_01377).
Step 4: dTDP-4-dehydro-beta-L-rhamnose <=> dTDP-L-rhamnose. dTDP-L-rhamnose + NADP+ <=> dTDP-4-dehydro-beta-L-rhamnose + NADPH + H+ (R02777, EC 1.1.1.133). Catalysed by dTDP-4-dehydrorhamnose reductase: strL (NCTC13766_01404).

## Reaction sequence 3
Step 1: Dimethylallyl diphosphate + Isopentenyl diphosphate <=> Geranyl diphosphate. Dimethylallyl diphosphate + Isopentenyl diphosphate <=> Diphosphate + Geranyl diphosphate (R01658, EC 2.5.1.1). Catalysed by geranylgeranyl diphosphate synthase, type II: fps (NCTC13766_00564).
Step 2: Geranyl diphosphate + Isopentenyl diphosphate <=> trans,trans-Farnesyl diphosphate. Geranyl diphosphate + Isopentenyl diphosphate <=> Diphosphate + trans,trans-Farnesyl diphosphate (R02003, EC 2.5.1.10). Catalysed by geranylgeranyl diphosphate synthase, type II: fps.
Step 3: trans,trans-Farnesyl diphosphate + Isopentenyl diphosphate <=> Geranylgeranyl diphosphate. trans,trans-Farnesyl diphosphate + Isopentenyl diphosphate <=> Diphosphate + Geranylgeranyl diphosphate (R02061, EC 2.5.1.29). Catalysed by geranylgeranyl diphosphate synthase, type II: fps.

## Reaction sequence 4
Step 1: L-Serine <=> O-Acetyl-L-serine. L-Serine + Acetyl-CoA <=> O-Acetyl-L-serine + CoA (R00586, EC 2.3.1.30). Catalysed by serine O-acetyltransferase: cysE (NCTC13766_01873).
Step 2: O-Acetyl-L-serine + Hydrogen sulfide <=> L-Cysteine. O-Acetyl-L-serine + Hydrogen sulfide <=> L-Cysteine + Acetate (R00897, EC 2.5.1.47). Catalysed by cysteine synthase: cysK (NCTC13766_00469).

## Reaction sequence 5 (genes listed for only part of it)
Step 1: L-Aspartate <=> 4-Phospho-L-aspartate. Reaction R00480 (thrA), as in step 1 of reaction sequence 1.
Step 2: 4-Phospho-L-aspartate <=> L-Aspartate 4-semialdehyde. Reaction R02291 (asd), as in step 2 of reaction sequence 1.
Step 3: L-Aspartate 4-semialdehyde <=> (2S,4S)-4-Hydroxy-2,3,4,5-tetrahydrodipicolinate. L-Aspartate 4-semialdehyde + Pyruvate <=> (2S,4S)-4-Hydroxy-2,3,4,5-tetrahydrodipicolinate + H2O (R10147, EC 4.3.3.7). Catalysed by 4-hydroxy-tetrahydrodipicolinate synthase: dapA1 (NCTC13766_01193).
Step 4: (2S,4S)-4-Hydroxy-2,3,4,5-tetrahydrodipicolinate <=> 2,3,4,5-Tetrahydrodipicolinate. 2,3,4,5-Tetrahydrodipicolinate + NAD+ + H2O <=> (2S,4S)-4-Hydroxy-2,3,4,5-tetrahydrodipicolinate + NADH + H+ (R04198, EC 1.17.1.8). Catalysed by 4-hydroxy-tetrahydrodipicolinate reductase: dapB (NCTC13766_00961). Alternatively: 2,3,4,5-Tetrahydrodipicolinate + NADP+ + H2O <=> (2S,4S)-4-Hydroxy-2,3,4,5-tetrahydrodipicolinate + NADPH + H+ (R04199, EC 1.17.1.8). Catalysed by 4-hydroxy-tetrahydrodipicolinate reductase: dapB.
Step 5: 2,3,4,5-Tetrahydrodipicolinate <=> LL-2,6-Diaminoheptanedioate. Reaction R07613. No gene is listed for this step.
Step 6: LL-2,6-Diaminoheptanedioate <=> meso-2,6-Diaminoheptanedioate. Reaction R02735. No gene is listed for this step.
Step 7: meso-2,6-Diaminoheptanedioate <=> L-Lysine. meso-2,6-Diaminoheptanedioate <=> L-Lysine + CO2 (R00451, EC 4.1.1.20). Catalysed by diaminopimelate decarboxylase: lysA (NCTC13766_00289).

## Reaction sequence 6 (genes listed for only part of it)
Step 1: Acetyl-CoA <=> Acetoacetyl-CoA. 2 Acetyl-CoA <=> CoA + Acetoacetyl-CoA (R00238, EC 2.3.1.9). Catalysed by acetyl-CoA C-acetyltransferase: NCTC13766_00503.
Step 2: Acetoacetyl-CoA + Acetyl-CoA <=> (S)-3-Hydroxy-3-methylglutaryl-CoA. (S)-3-Hydroxy-3-methylglutaryl-CoA + CoA <=> Acetyl-CoA + H2O + Acetoacetyl-CoA (R01978, EC 2.3.3.10). Catalysed by hydroxymethylglutaryl-CoA synthase: pksG (NCTC13766_00982).
Step 3: (S)-3-Hydroxy-3-methylglutaryl-CoA <=> (R)-Mevalonate. Reaction R02082. No gene is listed for this step.
Step 4: (R)-Mevalonate <=> (R)-5-Phosphomevalonate. ATP + (R)-Mevalonate <=> ADP + (R)-5-Phosphomevalonate (R02245, EC 2.7.1.36). Catalysed by mevalonate kinase: mvaK1 (NCTC13766_00972).
Step 5: (R)-5-Phosphomevalonate <=> (R)-5-Diphosphomevalonate. ATP + (R)-5-Phosphomevalonate <=> ADP + (R)-5-Diphosphomevalonate (R03245, EC 2.7.4.2). Catalysed by phosphomevalonate kinase: NCTC13766_00974.
Step 6: (R)-5-Diphosphomevalonate <=> Isopentenyl diphosphate. ATP + (R)-5-Diphosphomevalonate <=> ADP + Orthophosphate + Isopentenyl diphosphate + CO2 (R01121, EC 4.1.1.33). Catalysed by diphosphomevalonate decarboxylase: mvaD (NCTC13766_00973).
Step 7: Isopentenyl diphosphate <=> Dimethylallyl diphosphate (R01123, EC 5.3.3.2). Catalysed by isopentenyl-diphosphate Delta-isomerase: fni (NCTC13766_00975).

## Reaction sequence 7 (genes listed for only part of it)
Step 1: Phosphoenolpyruvate + D-Erythrose 4-phosphate <=> 2-Dehydro-3-deoxy-D-arabino-heptonate 7-phosphate. Reaction R01826. No gene is listed for this step.
Step 2: 2-Dehydro-3-deoxy-D-arabino-heptonate 7-phosphate <=> 3-Dehydroquinate. Reaction R03083. No gene is listed for this step.
Step 3: 3-Dehydroquinate <=> 3-Dehydroshikimate. 3-Dehydroquinate <=> 3-Dehydroshikimate + H2O (R03084, EC 4.2.1.10). Catalysed by 3-dehydroquinate dehydratase I: aroD (NCTC13766_00917).
Step 4: 3-Dehydroshikimate <=> Shikimate. Reaction R02413. No gene is listed for this step.
Step 5: Shikimate <=> Shikimate 3-phosphate. ATP + Shikimate <=> ADP + Shikimate 3-phosphate (R02412, EC 2.7.1.71). Catalysed by shikimate kinase: aroK (NCTC13766_00652).
Step 6: Shikimate 3-phosphate <=> 5-O-(1-Carboxyvinyl)-3-phosphoshikimate. Phosphoenolpyruvate + Shikimate 3-phosphate <=> Orthophosphate + 5-O-(1-Carboxyvinyl)-3-phosphoshikimate (R03460, EC 2.5.1.19). Catalysed by 3-phosphoshikimate 1-carboxyvinyltransferase: aroA (NCTC13766_00651).
Step 7: 5-O-(1-Carboxyvinyl)-3-phosphoshikimate <=> Chorismate. 5-O-(1-Carboxyvinyl)-3-phosphoshikimate <=> Chorismate + Orthophosphate (R01714, EC 4.2.3.5). Catalysed by chorismate synthase: aroC (NCTC13766_00918).

## Reaction sequence 8 (genes listed for only part of it)
Step 1: D-Glucose 1-phosphate <=> ADP-glucose. ATP + D-Glucose 1-phosphate <=> Diphosphate + ADP-glucose (R00948, EC 2.7.7.27). Catalysed by glucose-1-phosphate adenylyltransferase: glgC_1 (NCTC13766_00876), glgC_2 (NCTC13766_00877).
Step 2: ADP-glucose <=> Amylose. ADP-glucose + Amylose <=> ADP + Amylose (R02421, EC 2.4.1.21). Catalysed by starch synthase: glgA (NCTC13766_00878).
Step 3: Amylose <=> Starch (R02110, EC 2.4.1.18). Catalysed by 1,4-alpha-glucan branching enzyme: glgB (NCTC13766_00875).
Step 4: Starch <=> Maltodextrin. Reaction R11261. No gene is listed for this step.
Step 5: Maltodextrin <=> 1-alpha-D-[(1->4)-alpha-D-Glucosyl](n-1)-alpha-D-glucopyranoside. Reaction R01824. No gene is listed for this step.
Step 6: 1-alpha-D-[(1->4)-alpha-D-Glucosyl](n-1)-alpha-D-glucopyranoside <=> alpha,alpha-Trehalose. Reaction R11256. No gene is listed for this step.

## Further reactions
(S)-3-Hydroxy-3-methylglutaryl-CoA <=> (R)-Mevalonate. (R)-Mevalonate + CoA + 2 NAD+ <=> (S)-3-Hydroxy-3-methylglutaryl-CoA + 2 NADH + 2 H+ (R02081, EC 1.1.1.88). Catalysed by hydroxymethylglutaryl-CoA reductase: mvaA (NCTC13766_00981).
Pyruvate <=> (S)-2-Acetolactate. (S)-2-Acetolactate + CO2 <=> 2 Pyruvate (R00226, EC 2.2.1.6). Catalysed by acetolactate synthase I/II/III large subunit: alsS (NCTC13766_01368).
3-Methyl-2-oxobutanoic acid <=> L-Valine. L-Valine + 2-Oxoglutarate <=> 3-Methyl-2-oxobutanoic acid + L-Glutamate (R01214, EC 2.6.1.42). Catalysed by branched-chain amino acid aminotransferase: bcaT (NCTC13766_01283).
2-Oxobutanoate <=> (S)-2-Aceto-2-hydroxybutanoate. Pyruvate + 2-Oxobutanoate <=> (S)-2-Aceto-2-hydroxybutanoate + CO2 (R08648, EC 2.2.1.6). Catalysed by acetolactate synthase I/II/III large subunit: alsS.
(S)-3-Methyl-2-oxopentanoic acid <=> L-Isoleucine. L-Isoleucine + 2-Oxoglutarate <=> (S)-3-Methyl-2-oxopentanoic acid + L-Glutamate (R02199, EC 2.6.1.42). Catalysed by branched-chain amino acid aminotransferase: bcaT.
2-Phosphoglycolate <=> Glycolate. 2-Phosphoglycolate + H2O <=> Glycolate + Orthophosphate (R01334, EC 3.1.3.18). Catalysed by phosphoglycolate phosphatase: gph (NCTC13766_00013).
Glycine <=> L-Serine. 5,10-Methylenetetrahydrofolate + Glycine + H2O <=> Tetrahydrofolate + L-Serine (R00945, EC 2.1.2.1). Catalysed by glycine hydroxymethyltransferase: glyA (NCTC13766_01066).
Glycine <=> Ammonia. Glycine + Tetrahydrofolate + NAD+ <=> 5,10-Methylenetetrahydrofolate + Ammonia + CO2 + NADH + H+ (R01221, EC 1.4.1.27). Catalysed by dihydrolipoyl dehydrogenase: NCTC13766_01355, lpdA (NCTC13766_01882).
5-Amino-6-(5'-phospho-D-ribitylamino)uracil <=> 5-Amino-6-(1-D-ribitylamino)uracil. 5-Amino-6-(5'-phospho-D-ribitylamino)uracil + H2O <=> 5-Amino-6-(1-D-ribitylamino)uracil + Orthophosphate (R07280, EC 3.1.3.104). Catalysed by FMN hydrolase / 5-amino-6-(5-phospho-D-ribitylamino)uracil phosphatase: ybjI_1 (NCTC13766_01085); 5-amino-6-(5-phospho-D-ribitylamino)uracil phosphatase: yidA_1 (NCTC13766_00304).
Riboflavin <=> FMN. ATP + Riboflavin <=> ADP + FMN (R00549, EC 2.7.1.26). Catalysed by riboflavin kinase / FMN adenylyltransferase: ribC (NCTC13766_01235).
FMN <=> FAD. ATP + FMN <=> Diphosphate + FAD (R00161, EC 2.7.7.2). Catalysed by riboflavin kinase / FMN adenylyltransferase: ribC.
1,4-Dihydroxy-2-naphthoate + all-trans-Polyprenyl diphosphate <=> Demethylmenaquinol. all-trans-Polyprenyl diphosphate + 1,4-Dihydroxy-2-naphthoate <=> Demethylmenaquinol + Diphosphate + CO2 (R10757, EC 2.5.1.74). Catalysed by 1,4-dihydroxy-2-naphthoate polyprenyltransferase: NCTC13766_02148.
D-Fructose 6-phosphate <=> D-Mannose 6-phosphate. D-Mannose 6-phosphate <=> D-Fructose 6-phosphate (R00772, EC 5.3.1.8). Catalysed by mannose-6-phosphate isomerase: gmuF (NCTC13766_01765).
D-Mannose 6-phosphate <=> D-Mannose 1-phosphate (R01818, EC 5.4.2.8). Catalysed by phosphomannomutase: pgcA_1 (NCTC13766_00724).
4-(Cytidine 5'-diphospho)-2-C-methyl-D-erythritol <=> 2-Phospho-4-(cytidine 5'-diphospho)-2-C-methyl-D-erythritol. 4-(Cytidine 5'-diphospho)-2-C-methyl-D-erythritol + ATP <=> 2-Phospho-4-(cytidine 5'-diphospho)-2-C-methyl-D-erythritol + ADP (R05634, EC 2.7.1.148). Catalysed by 4-diphosphocytidyl-2-C-methyl-D-erythritol kinase: ispE (NCTC13766_02141).
Anthraniloyl-CoA <=> 2-Methylquinolin-4-ol. Anthraniloyl-CoA + 2 Malonyl-CoA <=> 2-Methylquinolin-4-ol + 3 CO2 + 3 CoA (R12049, EC 2.3.1.-). Catalysed by acyl carrier protein: acpB (NCTC13766_01735), acpP.1 (NCTC13766_02234).
L-Methionine <=> S-Adenosyl-L-methionine. Orthophosphate + Diphosphate + S-Adenosyl-L-methionine <=> ATP + L-Methionine + H2O (R00177, EC 2.5.1.6). Catalysed by S-adenosylmethionine synthetase: metK_1 (NCTC13766_00645), metK_2 (NCTC13766_00685), metK_3 (NCTC13766_01558).
Ammonia <=> L-Glutamine. ATP + L-Glutamate + Ammonia <=> ADP + Orthophosphate + L-Glutamine (R00253, EC 6.3.1.2). Catalysed by glutamine synthetase: glnA (NCTC13766_00193).
Carbamoyl phosphate <=> L-Citrulline. Carbamoyl phosphate + L-Ornithine <=> Orthophosphate + L-Citrulline (R01398, EC 2.1.3.3). Catalysed by ornithine carbamoyltransferase: argF_1 (NCTC13766_00387), argF_2 (NCTC13766_02307).
Chorismate <=> Anthranilate. Chorismate + Ammonia <=> Anthranilate + Pyruvate + H2O (R00985, EC 4.1.3.27). Catalysed by anthranilate synthase component II: pabA (NCTC13766_01916).
Chorismate <=> Anthranilate. Chorismate + L-Glutamine <=> Anthranilate + Pyruvate + L-Glutamate (R00986, EC 4.1.3.27). Catalysed by anthranilate synthase component II: pabA.
2-Dehydropantoate <=> (R)-Pantoate. (R)-Pantoate + NADP+ <=> 2-Dehydropantoate + NADPH + H+ (R02472, EC 1.1.1.169). Catalysed by 2-dehydropantoate 2-reductase: apbA (NCTC13766_00951).
Chorismate <=> Prephenate (R01715, EC 5.4.99.5). Catalysed by chorismate mutase: NCTC13766_00747.
trans,trans-Farnesyl diphosphate <=> di-trans,poly-cis-Undecaprenyl diphosphate. trans,trans-Farnesyl diphosphate + 8 Isopentenyl diphosphate <=> di-trans,poly-cis-Undecaprenyl diphosphate + 8 Diphosphate (R06447, EC 2.5.1.31). Catalysed by undecaprenyl diphosphate synthase: uppS (NCTC13766_01901).
Acyl-carrier protein + Malonyl-CoA <=> Malonyl-[acyl-carrier protein]. Malonyl-CoA + Acyl-carrier protein <=> CoA + Malonyl-[acyl-carrier protein] (R01626, EC 2.3.1.39). Catalysed by [acyl-carrier-protein] S-malonyltransferase: fabD (NCTC13766_01733).
Acetyl-CoA <=> Malonyl-CoA. ATP + Acetyl-CoA + HCO3- <=> ADP + Orthophosphate + Malonyl-CoA (R00742, EC 6.4.1.2). Catalysed by acetyl-CoA carboxylase, biotin carboxylase subunit: accC (NCTC13766_01728); acetyl-CoA carboxylase carboxyl transferase subunit alpha: accA (NCTC13766_01726); acetyl-CoA carboxylase carboxyl transferase subunit beta: accD (NCTC13766_01727); acetyl-CoA carboxylase biotin carboxyl carrier protein: accB (NCTC13766_01730).
Malonyl-CoA <=> Dodecanoyl-[acyl-carrier protein]. Malonyl-CoA + Acetyl-CoA <=> Dodecanoyl-[acyl-carrier protein] (R11671). Catalysed by 3-oxoacyl-[acyl-carrier protein] reductase: fabG_3 (NCTC13766_01660), fabG1 (NCTC13766_01732); [acyl-carrier-protein] S-malonyltransferase: fabD.
Phosphoenolpyruvate + Glycerone <=> Pyruvate + Glycerone phosphate (R01012, EC 2.7.1.121). Catalysed by phosphoenolpyruvate---glycerone phosphotransferase subunit DhaK: dhaK (NCTC13766_01596).
Pyruvate <=> Phosphoenolpyruvate. ATP + Pyruvate <=> ADP + Phosphoenolpyruvate (R00200, EC 2.7.1.40). Catalysed by pyruvate kinase: pyk (NCTC13766_01269).
Pyruvate <=> Acetyl-CoA. Pyruvate + CoA + NAD+ <=> Acetyl-CoA + CO2 + NADH + H+ (R00209, EC 1.2.1.104). Catalysed by pyruvate dehydrogenase E1 component subunit alpha: acoA_1 (NCTC13766_01358), acoA_2 (NCTC13766_01885); pyruvate dehydrogenase E1 component subunit beta: bfmBAB (NCTC13766_01357), acoB (NCTC13766_01884); dihydrolipoyl dehydrogenase: NCTC13766_01355, lpdA; pyruvate dehydrogenase E2 component (dihydrolipoyllysine-residue acetyltransferase): acoC_1 (NCTC13766_01356), acoC_2 (NCTC13766_01883).
Dimethylallyl diphosphate <=> tRNA containing 6-isopentenyladenosine. Dimethylallyl diphosphate + tRNA adenine <=> Diphosphate + tRNA containing 6-isopentenyladenosine (R01122, EC 2.5.1.75). Catalysed by tRNA dimethylallyltransferase: miaA (NCTC13766_00905).
Menaquinone <=> Menaquinol. Menaquinone + H+ + NADH <=> Menaquinol + NAD+ (R02964, EC 1.6.5.2). Catalysed by NAD(P)H dehydrogenase (quinone): azoB (NCTC13766_00222).
Phylloquinol <=> Phylloquinone. Phylloquinone + NADH + H+ <=> Phylloquinol + NAD+ (R03816, EC 1.6.5.2). Catalysed by NAD(P)H dehydrogenase (quinone): azoB.
(S)-2-Acetolactate <=> (R)-Acetoin. (S)-2-Acetolactate <=> (R)-Acetoin + CO2 (R02948, EC 4.1.1.5). Catalysed by acetolactate decarboxylase: aldB (NCTC13766_01367).
Diacetyl <=> (S)-Acetoin. Diacetyl + NADH + H+ <=> (S)-Acetoin + NAD+ (R09078, EC 1.1.1.304). Catalysed by meso-butanediol dehydrogenase / (S,S)-butanediol dehydrogenase / diacetyl reductase: butA_1 (NCTC13766_00312).
L-Valine <=> 3-Methyl-2-oxobutanoic acid. L-Valine + Pyruvate <=> 3-Methyl-2-oxobutanoic acid + L-Alanine (R01215, EC 2.6.1.66). Catalysed by alanine-synthesizing transaminase: alaT (NCTC13766_01755).
2-Oxoglutarate <=> Succinyl-CoA. 2-Oxoglutarate + CoA + NAD+ <=> Succinyl-CoA + CO2 + NADH + H+ (R08549, EC 1.2.1.105). Catalysed by dihydrolipoyl dehydrogenase: NCTC13766_01355, lpdA.
L-Glutamate <=> L-Glutamyl 5-phosphate. ATP + L-Glutamate <=> ADP + L-Glutamyl 5-phosphate (R00239, EC 2.7.2.11). Catalysed by glutamate 5-kinase: proB_2 (NCTC13766_00432).
3-Phospho-D-glycerate <=> 3-Phospho-D-glyceroyl phosphate. ATP + 3-Phospho-D-glycerate <=> ADP + 3-Phospho-D-glyceroyl phosphate (R01512, EC 2.7.2.3). Catalysed by phosphoglycerate kinase: pgk (NCTC13766_00189).
3-Phospho-D-glycerate <=> 3-Phosphonooxypyruvate. 3-Phospho-D-glycerate + NAD+ <=> 3-Phosphonooxypyruvate + NADH + H+ (R01513, EC 1.1.1.95). Catalysed by D-3-phosphoglycerate dehydrogenase / 2-oxoglutarate reductase: serA (NCTC13766_01673), hprA (NCTC13766_01851).
L-Serine <=> Pyruvate. L-Serine <=> Pyruvate + Ammonia (R00220, EC 4.3.1.17). Catalysed by L-serine dehydratase: sdhA (NCTC13766_00014), sdhB (NCTC13766_00015).
L-Serine <=> O-Phospho-L-serine. O-Phospho-L-serine + H2O <=> L-Serine + Orthophosphate (R00582, EC 3.1.3.3). Catalysed by phosphoserine phosphatase: serB (NCTC13766_00867).
O-Phospho-L-serine <=> 3-Phosphonooxypyruvate. O-Phospho-L-serine + 2-Oxoglutarate <=> 3-Phosphonooxypyruvate + L-Glutamate (R04173, EC 2.6.1.52). Catalysed by phosphoserine aminotransferase: serC_1 (NCTC13766_01675).
2-Oxo-5-methylthiopentanoic acid <=> Homomethionine. 2-Oxo-5-methylthiopentanoic acid + L-Amino acid <=> Homomethionine + 2-Oxo acid (R08622, EC 2.6.1.-). Catalysed by branched-chain amino acid aminotransferase: bcaT.
D-Glycerate <=> 2-Phospho-D-glycerate. D-Glycerate + ATP <=> 2-Phospho-D-glycerate + ADP (R08572, EC 2.7.1.165). Catalysed by glycerate 2-kinase: glxK (NCTC13766_00076).
2-Phospho-D-glycerate <=> Phosphoenolpyruvate. 2-Phospho-D-glycerate <=> Phosphoenolpyruvate + H2O (R00658, EC 4.2.1.11). Catalysed by enolase 1/2/3: eno (NCTC13766_00870).
2-Phospho-D-glycerate <=> 3-Phospho-D-glycerate (R01518, EC 5.4.2.11). Catalysed by 2,3-bisphosphoglycerate-dependent phosphoglycerate mutase: gpmA_1 (NCTC13766_00582).
Ammonia <=> Carbamoyl phosphate. ATP + Ammonia + HCO3- <=> ADP + Carbamoyl phosphate + H2O (R00150, EC 2.7.2.2). Catalysed by carbamate kinase: arcC1 (NCTC13766_02309).
L-Proline <=> (S)-1-Pyrroline-5-carboxylate. L-Proline + NAD+ <=> (S)-1-Pyrroline-5-carboxylate + NADH + H+ (R01248, EC 1.5.1.2). Catalysed by pyrroline-5-carboxylate reductase: proC (NCTC13766_02102).
L-Proline <=> (S)-1-Pyrroline-5-carboxylate. L-Proline + NADP+ <=> (S)-1-Pyrroline-5-carboxylate + NADPH + H+ (R01251, EC 1.5.1.2). Catalysed by pyrroline-5-carboxylate reductase: proC.
ATP + Glycerol <=> ADP + sn-Glycerol 3-phosphate (R00847, EC 2.7.1.30). Catalysed by glycerol kinase: glpK (NCTC13766_00419).
Phosphatidate <=> CDP-diacylglycerol. CTP + Phosphatidate <=> Diphosphate + CDP-diacylglycerol (R01799, EC 2.7.7.41). Catalysed by phosphatidate cytidylyltransferase: cdsA (NCTC13766_01900).
Phosphatidate <=> 1-Acyl-sn-glycerol 3-phosphate. Phosphatidate + CoA <=> 1-Acyl-sn-glycerol 3-phosphate + Acyl-CoA (R02241, EC 2.3.1.51). Catalysed by 1-acyl-sn-glycerol-3-phosphate acyltransferase: plsC (NCTC13766_00595).
1,2-Diacyl-sn-glycerol <=> Phosphatidate. ATP + 1,2-Diacyl-sn-glycerol <=> ADP + Phosphatidate (R02240, EC 2.7.1.107). Catalysed by diacylglycerol kinase (ATP): dagK_1 (NCTC13766_00873).
ADP <=> ATP. ATP + NDP <=> ADP + Nucleoside triphosphate (R00331, EC 2.7.4.6). Catalysed by nucleoside-diphosphate kinase: ndk (NCTC13766_01335).
L-Glutamate 5-semialdehyde <=> L-Glutamyl 5-phosphate. L-Glutamate 5-semialdehyde + Orthophosphate + NADP+ <=> L-Glutamyl 5-phosphate + NADPH + H+ (R03313, EC 1.2.1.41). Catalysed by glutamate-5-semialdehyde dehydrogenase: proA (NCTC13766_00433).
sn-Glycerol 3-phosphate <=> Glycerone phosphate. sn-Glycerol 3-phosphate + NAD+ <=> Glycerone phosphate + NADH + H+ (R00842, EC 1.1.1.94). Catalysed by glycerol-3-phosphate dehydrogenase (NAD(P)+): gpsA (NCTC13766_00137).
sn-Glycerol 3-phosphate <=> Glycerone phosphate. sn-Glycerol 3-phosphate + NADP+ <=> Glycerone phosphate + NADPH + H+ (R00844, EC 1.1.1.94). Catalysed by glycerol-3-phosphate dehydrogenase (NAD(P)+): gpsA.
sn-Glycerol 3-phosphate <=> Glycerone phosphate. sn-Glycerol 3-phosphate + Oxygen <=> Glycerone phosphate + Hydrogen peroxide (R00846, EC 1.1.3.21). Catalysed by alpha-glycerophosphate oxidase: glpO (NCTC13766_00420).
sn-Glycerol 3-phosphate <=> 1-Acyl-sn-glycerol 3-phosphate. Acyl phosphate + sn-Glycerol 3-phosphate <=> 1-Acyl-sn-glycerol 3-phosphate + Orthophosphate (R12241, EC 2.3.1.275). Catalysed by acyl phosphate:glycerol-3-phosphate acyltransferase: plsY (NCTC13766_01286).
D-Ribulose 5-phosphate <=> D-Xylulose 5-phosphate (R01529, EC 5.1.3.1). Catalysed by ribulose-phosphate 3-epimerase: rpe (NCTC13766_00178).
D-Fructose 6-phosphate <=> D-Fructose 1,6-bisphosphate. ATP + D-Fructose 6-phosphate <=> ADP + D-Fructose 1,6-bisphosphate (R00756, EC 2.7.1.11). Catalysed by 6-phosphofructokinase 1: pfkA (NCTC13766_01270).
D-Fructose 1,6-bisphosphate <=> Glycerone phosphate + D-Glyceraldehyde 3-phosphate (R01068, EC 4.1.2.13). Catalysed by fructose-bisphosphate aldolase, class II: fba_1 (NCTC13766_00325).
D-Glyceraldehyde 3-phosphate <=> Glycerone phosphate (R01015, EC 5.3.1.1). Catalysed by triosephosphate isomerase (TIM): tpiA (NCTC13766_01449), NCTC13766_01847.
D-Glyceraldehyde 3-phosphate <=> 3-Phospho-D-glyceroyl phosphate. D-Glyceraldehyde 3-phosphate + Orthophosphate + NAD+ <=> 3-Phospho-D-glyceroyl phosphate + NADH + H+ (R01061, EC 1.2.1.12). Catalysed by glyceraldehyde 3-phosphate dehydrogenase (phosphorylating): gapA (NCTC13766_00187).
D-Glyceraldehyde 3-phosphate + D-Fructose 6-phosphate <=> D-Erythrose 4-phosphate + D-Xylulose 5-phosphate. D-Fructose 6-phosphate + D-Glyceraldehyde 3-phosphate <=> D-Erythrose 4-phosphate + D-Xylulose 5-phosphate (R01067, EC 2.2.1.1). Catalysed by transketolase: tktB (NCTC13766_00426).
D-Glyceraldehyde 3-phosphate + Sedoheptulose 7-phosphate <=> D-Xylulose 5-phosphate + D-Ribose 5-phosphate. Sedoheptulose 7-phosphate + D-Glyceraldehyde 3-phosphate <=> D-Ribose 5-phosphate + D-Xylulose 5-phosphate (R01641, EC 2.2.1.1). Catalysed by transketolase: tktB.
D-Ribose 5-phosphate <=> 5-Phospho-alpha-D-ribose 1-diphosphate. ATP + D-Ribose 5-phosphate <=> AMP + 5-Phospho-alpha-D-ribose 1-diphosphate (R01049, EC 2.7.6.1). Catalysed by ribose-phosphate pyrophosphokinase: prs2 (NCTC13766_01041), prs (NCTC13766_02252).
D-Ribose 5-phosphate <=> D-Ribulose 5-phosphate (R01056, EC 5.3.1.6). Catalysed by ribose 5-phosphate isomerase A: rpiA (NCTC13766_01306).
D-Glyceraldehyde 3-phosphate + Sedoheptulose 7-phosphate <=> D-Erythrose 4-phosphate + D-Fructose 6-phosphate. Sedoheptulose 7-phosphate + D-Glyceraldehyde 3-phosphate <=> D-Erythrose 4-phosphate + D-Fructose 6-phosphate (R08575, EC 2.2.1.2). Catalysed by transaldolase: tal_1 (NCTC13766_00425), tal_2 (NCTC13766_01837).
2-Oxoadipate <=> Glutaryl-CoA. 2-Oxoadipate + CoA + NAD+ <=> Glutaryl-CoA + CO2 + NADH + H+ (R01933, EC 1.2.1.-). Catalysed by dihydrolipoyl dehydrogenase: NCTC13766_01355, lpdA.
L-Arginine <=> L-Citrulline. L-Arginine + H2O <=> L-Citrulline + Ammonia (R00552, EC 3.5.3.6). Catalysed by arginine deiminase: arcA_2 (NCTC13766_02306).
D-Glucose 1-phosphate <=> alpha-D-Glucose 6-phosphate (R00959, EC 5.4.2.2). Catalysed by phosphoglucomutase: pgcA_2 (NCTC13766_01213).
alpha-D-Glucose 6-phosphate <=> beta-D-Glucose 6-phosphate (R02739, EC 5.3.1.9). Catalysed by glucose-6-phosphate isomerase: pgi (NCTC13766_00129).
D-Glucono-1,5-lactone 6-phosphate <=> 6-Phospho-D-gluconate. D-Glucono-1,5-lactone 6-phosphate + H2O <=> 6-Phospho-D-gluconate (R02035, EC 3.1.1.31). Catalysed by 6-phosphogluconolactonase: NCTC13766_01374.
alpha-D-Glucose 6-phosphate <=> beta-D-Fructose 6-phosphate (R02740, EC 5.3.1.9). Catalysed by glucose-6-phosphate isomerase: pgi.
alpha-D-Glucose 6-phosphate <=> D-Fructose 6-phosphate (R13199, EC 5.3.1.9). Catalysed by glucose-6-phosphate isomerase: pgi.
D-Glucose 1-phosphate <=> D-Glucose 6-phosphate (R08639, EC 5.4.2.2). Catalysed by phosphoglucomutase: pgcA_2.
D-Glucose 6-phosphate <=> D-Glucose. ATP + D-Glucose <=> ADP + D-Glucose 6-phosphate (R00299, EC 2.7.1.2). Catalysed by glucokinase: glcK (NCTC13766_00537).
D-Glucose 6-phosphate <=> D-Fructose 6-phosphate (R00771, EC 5.3.1.9). Catalysed by glucose-6-phosphate isomerase: pgi.
1D-myo-Inositol 3-phosphate <=> myo-Inositol. 1D-myo-Inositol 3-phosphate + H2O <=> myo-Inositol + Orthophosphate (R01187, EC 3.1.3.25). Catalysed by myo-inositol-1(or 4)-monophosphatase: suhB (NCTC13766_01232).
Starch <=> D-Glucose 1-phosphate. Starch + Orthophosphate <=> Amylose + D-Glucose 1-phosphate (R02111, EC 2.4.1.1). Catalysed by glycogen phosphorylase: malP_1 (NCTC13766_01411); 4-alpha-glucanotransferase: malQ (NCTC13766_01412); pullulanase: pulA (NCTC13766_00874).
Starch <=> Maltose + Dextrin. Starch <=> Dextrin + Maltose (R02112, EC 3.2.1.1). Catalysed by alpha-amylase: amyS (NCTC13766_01603).
Maltodextrin <=> Maltose. Maltodextrin + H2O <=> Maltose (R11262, EC 3.2.1.1). Catalysed by alpha-amylase: amyS.
O-Succinyl-L-homoserine <=> Succinate + L-Cystathionine. O-Succinyl-L-homoserine + L-Cysteine <=> L-Cystathionine + Succinate (R03260, EC 2.5.1.48). Catalysed by cystathionine gamma-synthase: metI_1 (NCTC13766_01695).
L-Threonine <=> Glycine. L-Threonine <=> Glycine + Acetaldehyde (R00751, EC 4.1.2.48). Catalysed by threonine aldolase: ltaA (NCTC13766_00205).
Penicillin <=> Penicilloic acid. Penicillin + H2O <=> Penicilloic acid (R06363, EC 3.5.2.6). Catalysed by beta-lactamase class A: pse4 (NCTC13766_01716).
Aminofructose 6-phosphate <=> Iminoerythrose 4-phosphate. Aminofructose 6-phosphate + D-Ribose 5-phosphate <=> Iminoerythrose 4-phosphate + Sedoheptulose 7-phosphate (R06590, EC 2.2.1.1). Catalysed by transketolase: tktB.
AMP <=> ADP. ATP + AMP <=> 2 ADP (R00127, EC 2.7.4.3). Catalysed by adenylate kinase: adk (NCTC13766_02189).
IMP <=> 1-(5'-Phosphoribosyl)-5-formamido-4-imidazolecarboxamide. IMP + H2O <=> 1-(5'-Phosphoribosyl)-5-formamido-4-imidazolecarboxamide (R01127, EC 3.5.4.10). Catalysed by phosphoribosylaminoimidazolecarboxamide formyltransferase / IMP cyclohydrolase: purH (NCTC13766_02228).
IMP <=> Xanthosine 5'-phosphate. IMP + NAD+ + H2O <=> Xanthosine 5'-phosphate + NADH + H+ (R01130, EC 1.1.1.205). Catalysed by IMP dehydrogenase: guaB (NCTC13766_02302).
Xanthosine 5'-phosphate <=> Xanthine. Xanthosine 5'-phosphate + Diphosphate <=> Xanthine + 5-Phospho-alpha-D-ribose 1-diphosphate (R02142, EC 2.4.2.22, 2.4.2.8). Catalysed by hypoxanthine phosphoribosyltransferase: hpt (NCTC13766_02290); xanthine phosphoribosyltransferase: xpt (NCTC13766_01058).
Xanthosine <=> Xanthine. Xanthosine + Orthophosphate <=> Xanthine + alpha-D-Ribose 1-phosphate (R02297, EC 2.4.2.1). Catalysed by purine-nucleoside phosphorylase: punA (NCTC13766_01304); purine-nucleoside phosphorylase: deoD2 (NCTC13766_01303).
L-Asparagine <=> L-Aspartate. ATP + L-Aspartate + Ammonia <=> AMP + Diphosphate + L-Asparagine (R00483, EC 6.3.1.1). Catalysed by aspartate--ammonia ligase: asnA (NCTC13766_00516).
L-Asparagine <=> L-Aspartate. L-Asparagine + H2O <=> L-Aspartate + Ammonia (R00485, EC 3.5.1.1). Catalysed by L-asparaginase: ansA (NCTC13766_01758).
(S)-Lactate <=> Pyruvate. (S)-Lactate + NAD+ <=> Pyruvate + NADH + H+ (R00703, EC 1.1.1.27). Catalysed by L-lactate dehydrogenase: ldhB (NCTC13766_00920), ldhA (NCTC13766_01073).
Ethanol <=> Acetaldehyde. Ethanol + NAD+ <=> Acetaldehyde + NADH + H+ (R00754, EC 1.1.1.1). Catalysed by acetaldehyde dehydrogenase / alcohol dehydrogenase: adhE (NCTC13766_02216); alcohol dehydrogenase, propanol-preferring: adhA (NCTC13766_02215).
5-Phosphoribosylamine <=> 5-Phospho-alpha-D-ribose 1-diphosphate. 5-Phosphoribosylamine + Diphosphate + L-Glutamate <=> L-Glutamine + 5-Phospho-alpha-D-ribose 1-diphosphate + H2O (R01072, EC 2.4.2.14). Catalysed by amidophosphoribosyltransferase: purF (NCTC13766_02231).
L-Leucine <=> 4-Methyl-2-oxopentanoate. L-Leucine + 2-Oxoglutarate <=> 4-Methyl-2-oxopentanoate + L-Glutamate (R01090, EC 2.6.1.42). Catalysed by branched-chain amino acid aminotransferase: bcaT.
beta-D-Glucose <=> beta-D-Glucose 6-phosphate. ATP + beta-D-Glucose <=> ADP + beta-D-Glucose 6-phosphate (R01600, EC 2.7.1.2). Catalysed by glucokinase: glcK.
Apo-[acyl-carrier protein] <=> Acyl-carrier protein. CoA + Apo-[acyl-carrier protein] <=> Adenosine 3',5'-bisphosphate + Acyl-carrier protein (R01625, EC 2.7.8.7). Catalysed by holo-[acyl-carrier protein] synthase: acpS (NCTC13766_01763).
alpha-D-Glucose <=> alpha-D-Glucose 6-phosphate. ATP + alpha-D-Glucose <=> ADP + alpha-D-Glucose 6-phosphate (R01786, EC 2.7.1.2). Catalysed by glucokinase: glcK.
N6-Acetyl-LL-2,6-diaminoheptanedioate <=> LL-2,6-Diaminoheptanedioate. N6-Acetyl-LL-2,6-diaminoheptanedioate + H2O <=> Acetate + LL-2,6-Diaminoheptanedioate (R02733, EC 3.5.1.47). Catalysed by N-acetyldiaminopimelate deacetylase: NCTC13766_00132.
(R,R)-Butane-2,3-diol <=> (R)-Acetoin. (R,R)-Butane-2,3-diol + NAD+ <=> (R)-Acetoin + NADH + H+ (R02946, EC 1.1.1.4). Catalysed by meso-butanediol dehydrogenase / (S,S)-butanediol dehydrogenase / diacetyl reductase: butA_1.
(S,S)-Butane-2,3-diol <=> (S)-Acetoin. (S,S)-Butane-2,3-diol + NAD+ <=> (S)-Acetoin + NADH + H+ (R03707, EC 1.1.1.76). Catalysed by meso-butanediol dehydrogenase / (S,S)-butanediol dehydrogenase / diacetyl reductase: butA_1.
5-Phosphoribosylamine <=> 5'-Phosphoribosylglycinamide. ATP + 5-Phosphoribosylamine + Glycine <=> ADP + Orthophosphate + 5'-Phosphoribosylglycinamide (R04144, EC 6.3.4.13). Catalysed by phosphoribosylamine---glycine ligase: purD (NCTC13766_02227).
5'-Phosphoribosylglycinamide <=> 5'-Phosphoribosyl-N-formylglycinamide. 10-Formyltetrahydrofolate + 5'-Phosphoribosylglycinamide <=> Tetrahydrofolate + 5'-Phosphoribosyl-N-formylglycinamide (R04325, EC 2.1.2.2). Catalysed by phosphoribosylglycinamide formyltransferase 1: purN (NCTC13766_02229).
5'-Phosphoribosyl-N-formylglycinamide <=> 2-(Formamido)-N1-(5'-phosphoribosyl)acetamidine. ATP + 5'-Phosphoribosyl-N-formylglycinamide + L-Glutamine + H2O <=> ADP + Orthophosphate + 2-(Formamido)-N1-(5'-phosphoribosyl)acetamidine + L-Glutamate (R04463, EC 6.3.5.3). Catalysed by phosphoribosylformylglycinamidine synthase: purL (NCTC13766_02232).
2-(Formamido)-N1-(5'-phosphoribosyl)acetamidine <=> Aminoimidazole ribotide. ATP + 2-(Formamido)-N1-(5'-phosphoribosyl)acetamidine <=> ADP + Orthophosphate + Aminoimidazole ribotide (R04208, EC 6.3.3.1). Catalysed by phosphoribosylformylglycinamidine cyclo-ligase: purM (NCTC13766_02230).
Aminoimidazole ribotide <=> 5-Carboxyamino-1-(5-phospho-D-ribosyl)imidazole. ATP + Aminoimidazole ribotide + HCO3- <=> ADP + Orthophosphate + 5-Carboxyamino-1-(5-phospho-D-ribosyl)imidazole (R07404, EC 6.3.4.18). Catalysed by 5-(carboxyamino)imidazole ribonucleotide synthase: purK (NCTC13766_02225).
5-Carboxyamino-1-(5-phospho-D-ribosyl)imidazole <=> 1-(5-Phospho-D-ribosyl)-5-amino-4-imidazolecarboxylate (R07405, EC 5.4.99.18). Catalysed by 5-(carboxyamino)imidazole ribonucleotide mutase: purE (NCTC13766_02226).
1-(5-Phospho-D-ribosyl)-5-amino-4-imidazolecarboxylate <=> 1-(5'-Phosphoribosyl)-5-amino-4-(N-succinocarboxamide)-imidazole. ATP + 1-(5-Phospho-D-ribosyl)-5-amino-4-imidazolecarboxylate + L-Aspartate <=> ADP + Orthophosphate + 1-(5'-Phosphoribosyl)-5-amino-4-(N-succinocarboxamide)-imidazole (R04591, EC 6.3.2.6). Catalysed by phosphoribosylaminoimidazole-succinocarboxamide synthase: purC (NCTC13766_02233).
1-(5'-Phosphoribosyl)-5-amino-4-(N-succinocarboxamide)-imidazole <=> 1-(5'-Phosphoribosyl)-5-amino-4-imidazolecarboxamide. 1-(5'-Phosphoribosyl)-5-amino-4-(N-succinocarboxamide)-imidazole <=> Fumarate + 1-(5'-Phosphoribosyl)-5-amino-4-imidazolecarboxamide (R04559, EC 4.3.2.2). Catalysed by adenylosuccinate lyase: purB (NCTC13766_02223).
1-(5'-Phosphoribosyl)-5-amino-4-imidazolecarboxamide <=> 1-(5'-Phosphoribosyl)-5-formamido-4-imidazolecarboxamide. 10-Formyltetrahydrofolate + 1-(5'-Phosphoribosyl)-5-amino-4-imidazolecarboxamide <=> Tetrahydrofolate + 1-(5'-Phosphoribosyl)-5-formamido-4-imidazolecarboxamide (R04560, EC 2.1.2.3). Catalysed by phosphoribosylaminoimidazolecarboxamide formyltransferase / IMP cyclohydrolase: purH.
N6-Acetyl-LL-2,6-diaminoheptanedioate <=> N-Acetyl-L-2-amino-6-oxopimelate. N6-Acetyl-LL-2,6-diaminoheptanedioate + 2-Oxoglutarate <=> N-Acetyl-L-2-amino-6-oxopimelate + L-Glutamate (R04467, EC 2.6.1.-). Catalysed by aminotransferase: patA (NCTC13766_02251).
meso-2,3-Butanediol <=> (R)-Acetoin. meso-2,3-Butanediol + NAD+ <=> (R)-Acetoin + NADH + H+ (R10505, EC 1.1.1.-). Catalysed by meso-butanediol dehydrogenase / (S,S)-butanediol dehydrogenase / diacetyl reductase: butA_1.
Links Sinigrin and Sinigrin-6-phosphate. Sinigrin + Protein N(pi)-phospho-L-histidine <=> Sinigrin-6-phosphate + Protein histidine (R13791, EC 2.7.1.-). Catalysed by beta-glucoside PTS system EIICBA component: bglF5 (NCTC13766_01830), bglF (NCTC13766_01853).
UDP-glucose <=> D-Glucose 1-phosphate. UTP + D-Glucose 1-phosphate <=> Diphosphate + UDP-glucose (R00289, EC 2.7.7.9). Catalysed by UTP--glucose-1-phosphate uridylyltransferase: gtaB (NCTC13766_00136).
D-Fructose <=> D-Fructose 6-phosphate. ATP + D-Fructose <=> ADP + D-Fructose 6-phosphate (R00760, EC 2.7.1.4). Catalysed by fructokinase: gmuE (NCTC13766_01769).
Sucrose <=> D-Fructose. Sucrose + H2O <=> D-Fructose + D-Glucose (R00801, EC 3.2.1.26). Catalysed by beta-fructofuranosidase: scrB (NCTC13766_01771).
Enzyme N6-(dihydrolipoyl)lysine + NAD+ <=> Enzyme N6-(lipoyl)lysine + NADH + H+ (R07618, EC 1.8.1.4). Catalysed by dihydrolipoyl dehydrogenase: NCTC13766_01355, lpdA.
Sinigrin-6-phosphate + H2O <=> Allyl isothiocyanate + Sulfate + D-Glucose 6-phosphate (R13792, EC 3.2.1.86). Catalysed by 6-phospho-beta-glucosidase: arb (NCTC13766_01033), bglC_1 (NCTC13766_01054), celA (NCTC13766_01616), gmuD (NCTC13766_01766).

## Other genes on the map
ppdK (NCTC13766_01970): pyruvate phosphate dikinase [K01006; EC 2.7.9.1]
plsX (NCTC13766_02235): fatty acid/phospholipid synthesis protein [K03621; EC 2.3.1.274]

This pathway is Biosynthesis of secondary metabolites - Streptococcus urinalis.
KEGG pathway surn01110
Class: Pathway map

## Modules complete in this genome
Cysteine biosynthesis, serine => cysteine (M00021)
C10-C20 isoprenoid biosynthesis, bacteria (M00364)
Threonine biosynthesis, aspartate => homoserine => threonine (M00018)
dTDP-L-Rha biosynthesis, Glc-1P => dTDP-L-Rha (M00793)

## Related pathways
Glycolysis / Gluconeogenesis; Citrate cycle (TCA cycle); Pentose phosphate pathway; Ascorbate and aldarate metabolism; Ubiquinone and other terpenoid-quinone biosynthesis; Arginine biosynthesis; Purine metabolism; Alanine, aspartate and glutamate metabolism; Glycine, serine and threonine metabolism; Monobactam biosynthesis; Cysteine and methionine metabolism; Valine, leucine and isoleucine degradation; Valine, leucine and isoleucine biosynthesis; Lysine biosynthesis; Carbapenem biosynthesis; Tryptophan metabolism; Phenylalanine, tyrosine and tryptophan biosynthesis; Cyanoamino acid metabolism; Starch and sucrose metabolism; Streptomycin biosynthesis; Polyketide sugar unit biosynthesis; Acarbose and validamycin biosynthesis; Glycerophospholipid metabolism; Glyoxylate and dicarboxylate metabolism; Butanoate metabolism; Riboflavin metabolism; Pantothenate and CoA biosynthesis; Terpenoid backbone biosynthesis
